Glycerolipid metabolism in an organism or community that the file does not name
Subsystem of BF_BR_Cellulose (itsamit/BovineGut), a genome-scale metabolic model of an organism or community that the file does not name. It holds 5 reactions and 6 genes.
The model file names no subsystems; reactions are grouped by the subsystem or pathway that their identifiers have in BiGG, VMH, KEGG or MetaCyc, so a group may be only a fragment of its pathway.

1. Glycerol:NAD+ oxidoreductase, EC 1.1.1.-, 1.1.1.1, 1.1.1.21
   NAD + Glycerol <=> NADH + H+ + D-Glyceraldehyde  (c0br)
   Genes: fig|6666666.1104739.peg.953

2. ATP:glycerol 3-phosphotransferase, EC 2.7.1.30
   ATP + Glycerol <=> ADP + H+ + Glycerol-3-phosphate  (c0bf)
   Genes: fig|6666666.1032887.peg.3258

3. Glycerol:NAD+ oxidoreductase, EC 1.1.1.-, 1.1.1.1, 1.1.1.21
   NAD + Glycerol <=> NADH + H+ + D-Glyceraldehyde  (c0bf)
   Genes: fig|6666666.1032887.peg.578 or fig|6666666.1032887.peg.3597

4. D-Glyceraldehyde:NAD+ oxidoreductase, EC 1.2.1.3
   H2O + NAD + D-Glyceraldehyde => NADH + 2 H+ + Glycerate  (c0bf)
   Genes: fig|6666666.1032887.peg.4136

5. Digalactosyl-diacylglycerol galactohydrolase, EC 3.2.1.22
   DGDG + H2O <=> MGDG + Galactose  (c0bf)
   Genes: fig|6666666.1032887.peg.1023

Genes: fig|6666666.1104739.peg.953, fig|6666666.1032887.peg.3258, fig|6666666.1032887.peg.578, fig|6666666.1032887.peg.3597, fig|6666666.1032887.peg.1023, fig|6666666.1032887.peg.4136